One subsystem of Published model AraGEM, a genome-scale metabolic model of Arabidopsis thaliana: 28 reactions and 44 genes.
The model file names no subsystems; reactions are grouped by the subsystem or pathway that their identifiers have in BiGG, VMH, KEGG or MetaCyc, so a group may be only a fragment of its pathway.

1. serine O-acetyltransferase, putative
   Acetyl-CoA + L-Serine_c → CoA_c + O-Acetyl-L-serine  (cytosol)
   Genes: SERAT2;1 [AT1G55920] or SERAT1;1 [AT5G56760]

2. pyridoxal-5'-phosphate-dependent enzyme, beta family protein
   Hydrogen sulfide_c + O-Acetyl-L-serine → Acetate_c + L-Cysteine  (cytosol)

3. cystathionine gamma-synthase, chloroplast / O-succinylhomoserine (Thiol)-lyase (CGS)
   H+_c + O-Acetyl-L-homoserine + Thioredoxin + Thiosulfate ⇌ Acetate_c + L-Homocysteine + Oxidized thioredoxin + Sulfite  (cytosol)
   Genes: MTO1 [AT3G01120]

4. cystathionine gamma-synthase, chloroplast / O-succinylhomoserine (Thiol)-lyase (CGS)
   L-Cysteine + O-Acetyl-L-homoserine ⇌ Acetate_c + L-Cystathionine  (cytosol)

5. cystathionine beta-lyase, chloroplast / beta-cystathionase / cysteine lyase (CBL)
   H2O_c + L-Cystathionine → L-Homocysteine + NH3_c + Pyruvate_c  (cytosol)

6. homocysteine S-methyltransferase 3 (HMT-3)
   L-Homocysteine + S-Adenosyl-L-methionine → L-Methionine + S-Adenosyl-L-homocysteine  (cytosol)
   Genes: HMT3 [AT3G22740]

7. S-adenosylmethionine synthetase 1 (SAM1)
   ATP_c + H2O_c + L-Methionine → Orthophosphate_c + Pyrophosphate_c + S-Adenosyl-L-methionine  (cytosol)
   Genes: MAT3 [AT2G36880] or MTO3 [AT3G17390]

8. adenosylmethionine decarboxylase family protein
   S-Adenosyl-L-methionine → CO2_c + S-Adenosylmethioninamine  (cytosol)
   Genes: SAMDC [AT3G02470] or AT3G25570 or AT5G15950 or BUD2 [AT5G18930]

9. spermidine synthase 1 (SPDSYN1) / putrescine aminopropyltransferase 1
   Putrescine + S-Adenosylmethioninamine → 5'-Methylthioadenosine + Spermidine  (cytosol)
   Genes: SPDS1 [AT1G23820] or SPDS2 [AT1G70310]

10. spermidine synthase 1 (SPDSYN1) / putrescine aminopropyltransferase 1
   S-Adenosylmethioninamine + Spermidine ⇌ 5'-Methylthioadenosine + Spermine  (cytosol)

11. 1-aminocyclopropane-1-carboxylate synthase 2 / ACC synthase 2 (ACS2) (ACC1)
   S-Adenosyl-L-methionine → 1-Aminocyclopropane-1-carboxylate + 5'-Methylthioadenosine  (cytosol)
   Genes: ACS4 [AT2G22810] or ACS9 [AT3G49700] or ACS1 [AT3G61510] or ACS8 [AT4G37770] or ACS5 [AT5G65800]

12. DNA (cytosine-5-)-methyltransferase, putative
   DNA cytosine + S-Adenosyl-L-methionine → DNA 5-methylcytosine + S-Adenosyl-L-homocysteine  (cytosol)
   Genes: CMT3 [AT1G69770] or AT4G08990 or MEE57 [AT4G13610] or DMT2 [AT4G14140] or DNMT2 [AT5G25480] or MET1 [AT5G49160]

13. adenosylhomocysteinase, putative / S-adenosyl-L-homocysteine hydrolase, putative / AdoHcyase, putative
   H2O_c + S-Adenosyl-L-homocysteine → Adenosine + L-Homocysteine  (cytosol)
   Genes: SAHH2 [AT3G23810]

14. cystathionine gamma-synthase, chloroplast / O-succinylhomoserine (Thiol)-lyase (CGS)
   O-Succinyl-L-homoserine + Sulfide ⇌ L-Homocysteine + Succinate_c  (cytosol)
   Genes: SPS2 [AT1G17050] or ABC4 [AT1G60600] or SPS1 [AT1G78510] or COS1 [AT2G44050] or COX10 [AT2G44520]

15. 5-methyltetrahydropteroyltriglutamate--homocysteine methyltransferase, putative / vitamin-B12-independent methionine synthase, putative / cobalamin-independent methionine synthase, putative
   5-Methyltetrahydropteroyltri-L-glutamate + L-Homocysteine → L-Methionine + Tetrahydropteroyltri-L-glutamate  (cytosol)
   Genes: MS3 [AT5G20980]

16. 5-Methyltetrahydrofolate:L-homocysteine S-methyltransferase
   5-Methyltetrahydrofolate + L-Homocysteine → L-Methionine + Tetrahydrofolate  (cytosol)
   Genes: NF

17. cystathionine gamma-synthase, chloroplast / O-succinylhomoserine (Thiol)-lyase (CGS)
   H2O_c + O-Succinyl-L-homoserine ⇌ 2-Oxobutanoate + NH3_c + Succinate_c  (cytosol)
   Genes: MTO1 [AT3G01120]

18. cystathionine beta-lyase, chloroplast / beta-cystathionase / cysteine lyase (CBL)
   H2O_c + L-Cysteine → Hydrogen sulfide_c + NH3_c + Pyruvate_c  (cytosol)

19. cystathionine gamma-synthase, chloroplast / O-succinylhomoserine (Thiol)-lyase (CGS)
   Hydrogen sulfide_c + O-Acetyl-L-homoserine → Acetate_c + L-Homocysteine  (cytosol)

20. cystathionine gamma-synthase, chloroplast / O-succinylhomoserine (Thiol)-lyase (CGS)
   L-Cysteine + O-Succinyl-L-homoserine → L-Cystathionine + Succinate_c  (cytosol)
   Genes: MTO1 [AT3G01120]

21. pyridoxal-5'-phosphate-dependent enzyme, beta family protein
   O-Acetyl-L-serine + Thiosulfate → Acetate_c + S-Sulfo-L-cysteine  (cytosol)
   Genes: AT1G55880 or OASB [AT2G43750] or MTO1 [AT3G01120] or CS26 [AT3G03630] or CYSD1 [AT3G04940] or OASA2 [AT3G22460] or CYSC1 [AT3G61440] or DES1 [AT5G28030]

22. cystathionine beta-lyase, chloroplast / beta-cystathionase / cysteine lyase (CBL)
   H2O_c + L-Cystine → NH3_c + Pyruvate_c + Thiocysteine  (cytosol)

23. L-lactate dehydrogenase, putative
   Mercaptopyruvate + NADH → 3-Mercaptolactate + NAD+  (cytosol)
   Genes: AT4G17260

24. aminotransferase, putative
   4-Methylthio-2-oxobutanoic acid + L-Glutamate_c → 2-Oxoglutarate_c + L-Methionine  (cytosol)

25. aspartate aminotransferase, cytoplasmic isozyme 2 / transaminase A (ASP4)
   2-Oxoglutarate_c + L-Cysteate ⇌ 3-Sulfopyruvate + Glutamate  (cytosol)
   Genes: ASP4 [AT1G62800] or ASP1 [AT2G30970] or ASP5 [AT4G31990] or ASP3 [AT5G11520] or ASP2 [AT5G19550]

26. aspartate aminotransferase, cytoplasmic isozyme 2 / transaminase A (ASP4)
   Glutamate + Mercaptopyruvate → 2-Oxoglutarate_c + L-Cysteine  (cytosol)
   Genes: ASP4 [AT1G62800] or ASP1 [AT2G30970] or ASP5 [AT4G31990] or ASP3 [AT5G11520] or ASP2 [AT5G19550]

27. aspartate aminotransferase, cytoplasmic isozyme 2 / transaminase A (ASP4)
   2-Oxoglutarate_c + 3-Sulfino-L-alanine → 3-Sulfinylpyruvate + Glutamate  (cytosol)
   Genes: ASP4 [AT1G62800] or ASP1 [AT2G30970] or ASP5 [AT4G31990] or ASP3 [AT5G11520] or ASP2 [AT5G19550]

28. homoserine O-succinyltransferase
   L-Homoserine + Succinyl-CoA → CoA_c + O-Succinyl-L-homoserine  (cytosol)

Genes: MAT3, MTO3, SAMDC, AT3G25570, AT5G15950, BUD2, ACS4, ACS9, ACS1, ACS8, ACS5, SAHH2, SERAT2;1, SERAT1;1, HMT3, ASP4, ASP1, ASP5, ASP3, ASP2, MTO1, SPS2, ABC4, SPS1, COS1, COX10, SPDS1, SPDS2, AT4G17260, AT1G55880, OASB, CS26, CYSD1, OASA2, CYSC1, DES1, MS3, CMT3, AT4G08990, MEE57, DMT2, DNMT2, MET1, NF

Subsystem: Cysteine and methionine metabolism